Cardiolipin Biosynthesis CL(i-14:0/i-16:0/a-25:0/i-15:0) (SMP0063054, PW064013)

Organism: Homo sapiens
Category: Disease

Summary
Cardiolipin (CL) is an important component of the inner mitochondrial membrane where it constitutes about 20% of the total lipid composition. It is essential for the optimal function of numerous enzymes that are involved in mitochondrial energy metabolism. (Wikipedia) Cardiolipin biosynthesis occurs mainly in the mitochondria, but there also exists an alternative synthesis route for CDP-diacylglycerol that takes place in the endoplasmic reticulum. This second route may supplement this pathway. All membrane-localized enzymes are coloured dark green in the image. First, dihydroxyacetone phosphate (or glycerone phosphate) from glycolysis is used by the cytosolic enzyme glycerol-3-phosphate dehydrogenase [NAD(+)] to synthesize sn-glycerol 3-phosphate. Second, the mitochondrial outer membrane enzyme glycerol-3-phosphate acyltransferase esterifies an acyl-group to the sn-1 position of sn-glycerol 3-phosphate to form 1-acyl-sn-glycerol 3-phosphate (lysophosphatidic acid or LPA). Third, the enzyme 1-acyl-sn-glycerol-3-phosphate acyltransferase converts LPA into phosphatidic acid (PA or 1,2-diacyl-sn-glycerol 3-phosphate) by esterifying an acyl-group to the sn-2 position of the glycerol backbone. PA is then transferred to the inner mitochondrial membrane to continue cardiolipin synthesis. Fourth, magnesium-dependent phosphatidate cytidylyltransferase catalyzes the conversion of PA into CDP-diacylglycerol. Fifth, CDP-diacylglycerol--glycerol-3-phosphate 3-phosphatidyltransferase synthesizes phosphatidylglycerophosphate (PGP). Sixth, phosphatidylglycerophosphatase and protein-tyrosine phosphatase dephosphorylates PGP to form phosphatidylglycerol (PG). Last, cardiolipin synthase catalyzes the synthesis of cardiolipin by transferring a phosphatidyl group from a second CDP-diacylglycerol to PG. It requires a divalent metal cation cofactor. Newly synthesized cardiolipins undergo remodeling, a process carried out by the enzyme tafazzin. A mutated tafazzin gene disrupts this post-synthetic remodeling and causes Barth syndrome (BTHS), an X-linked human disease (PMID: 16973164). BTHS patients seem to lack acyl specificity and consequently, many potential cardiolipin species can exist (PMID: 16226238).

Proteins
Phosphatidate cytidylyltransferase 2 (CDS2, O95674); Cardiolipin synthase (CRLS1, Q9UJA2); CDP-diacylglycerol--glycerol-3-phosphate 3-phosphatidyltransferase, mitochondrial (PGS1, Q32NB8); Glycerol-3-phosphate acyltransferase 1, mitochondrial (GPAM, Q9HCL2); Glycerol-3-phosphate dehydrogenase [NAD(+)], cytoplasmic (GPD1, P21695); Phosphatidylglycerophosphatase and protein-tyrosine phosphatase 1 (PTPMT1, Q8WUK0); 1-acyl-sn-glycerol-3-phosphate acyltransferase epsilon (AGPAT5, Q9NUQ2)

Metabolites
CDP-DG(a-25:0/i-15:0); CDP-DG(i-14:0/i-16:0); CL(i-14:0/i-16:0/a-25:0/i-15:0); Coenzyme A; Cytidine monophosphate; Cytidine triphosphate; Dihydroxyacetone phosphate; Glycerol 3-phosphate; Hydrogen Ion; Isohexadecanoyl-CoA; Isotetradecanoyl-CoA; LPA(i-14:0/0:0); NAD; NADH; PA(i-14:0/i-16:0); PG(i-14:0/i-16:0); PGP(i-14:0/i-16:0); Phosphate; Pyrophosphate; Water

Reactions and transport
1. NADH + Dihydroxyacetone phosphate + Hydrogen Ion => NAD + Glycerol 3-phosphate; catalysed by Glycerol-3-phosphate dehydrogenase [NAD(+)], cytoplasmic (GPD1)
2. Isotetradecanoyl-CoA + Glycerol 3-phosphate => Coenzyme A + LPA(i-14:0/0:0); catalysed by Glycerol-3-phosphate acyltransferase 1, mitochondrial (GPAM)
3. LPA(i-14:0/0:0) + Isohexadecanoyl-CoA => Coenzyme A + PA(i-14:0/i-16:0); catalysed by 1-acyl-sn-glycerol-3-phosphate acyltransferase epsilon (AGPAT5)
4. Cytidine triphosphate + PA(i-14:0/i-16:0) => CDP-DG(i-14:0/i-16:0) + Pyrophosphate; catalysed by Phosphatidate cytidylyltransferase 2 (CDS2); EC 2.7.7.41
5. CDP-DG(i-14:0/i-16:0) + Glycerol 3-phosphate => Cytidine monophosphate + PGP(i-14:0/i-16:0); catalysed by CDP-diacylglycerol--glycerol-3-phosphate 3-phosphatidyltransferase, mitochondrial (PGS1); EC 2.7.8.5
6. Water + PGP(i-14:0/i-16:0) => PG(i-14:0/i-16:0) + Phosphate; catalysed by Phosphatidylglycerophosphatase and protein-tyrosine phosphatase 1 (PTPMT1)
7. CDP-DG(a-25:0/i-15:0) + PG(i-14:0/i-16:0) => Cytidine monophosphate + CL(i-14:0/i-16:0/a-25:0/i-15:0); catalysed by Cardiolipin synthase (CRLS1)

Linked pathways
Glycolysis via Dihydroxyacetone phosphate

References
PMID 16678169, PMID 21173190, PMID 22409430, PMID 18238778, PMID 16460752, PMID 24549054, PMID 7772607, PMID 14702039, PMID 17974005